A KEGG organism pathway
Organism: Streptococcus pneumoniae P1031 (serotype 1) (Prokaryotes > Bacteria > Bacilli > Streptococcus)
Genes are placed on KEGG's reference pathway by orthology. The organism may not use every step.

## Reaction sequence 1 (genes listed for only part of it)
1) D-Ribulose 5-phosphate + Formaldehyde => D-arabino-Hex-3-ulose 6-phosphate. Reaction R05338. No gene is listed for this step.
2) D-arabino-Hex-3-ulose 6-phosphate => D-Fructose 6-phosphate. Reaction R05339. No gene is listed for this step.
3) D-Fructose 6-phosphate => D-Fructose 1,6-bisphosphate. ATP + D-Fructose 6-phosphate <=> ADP + D-Fructose 1,6-bisphosphate (R00756, EC 2.7.1.11). Catalysed by 6-phosphofructokinase 1: pfkA (SPP_0904).
4) D-Fructose 1,6-bisphosphate <=> D-Glyceraldehyde 3-phosphate. D-Fructose 1,6-bisphosphate <=> Glycerone phosphate + D-Glyceraldehyde 3-phosphate (R01068, EC 4.1.2.13). Catalysed by fructose-bisphosphate aldolase, class II: fba (SPP_0619).

## Further reactions
Glycine => L-Serine. 5,10-Methylenetetrahydrofolate + Glycine + H2O <=> Tetrahydrofolate + L-Serine (R00945, EC 2.1.2.1). Catalysed by glycine hydroxymethyltransferase: glyA (SPP_1030).
2-Phospho-D-glycerate <=> Phosphoenolpyruvate. 2-Phospho-D-glycerate <=> Phosphoenolpyruvate + H2O (R00658, EC 4.2.1.11). Catalysed by enolase 1/2/3: eno (SPP_1133).
Phosphoenolpyruvate => Oxaloacetate. Orthophosphate + Oxaloacetate <=> H2O + Phosphoenolpyruvate + CO2 (R00345, EC 4.1.1.31). Catalysed by phosphoenolpyruvate carboxylase: ppc (SPP_1074).
Acetate <=> Acetyl phosphate. ATP + Acetate <=> ADP + Acetyl phosphate (R00315, EC 2.7.2.1). Catalysed by acetate kinase: ackA (SPP_2080).
Acetyl phosphate <=> Acetyl-CoA. Acetyl-CoA + Orthophosphate <=> CoA + Acetyl phosphate (R00230, EC 2.3.1.8). Catalysed by phosphate acetyltransferase: pta (SPP_1105).
L-Serine => 5,10-Methylenetetrahydromethanopterin. L-Serine + 5,6,7,8-Tetrahydromethanopterin <=> 5,10-Methylenetetrahydromethanopterin + Glycine + H2O (R09099, EC 2.1.2.1). Catalysed by glycine hydroxymethyltransferase: glyA.
2-Phospho-D-glycerate <=> 3-Phospho-D-glycerate (R01518, EC 5.4.2.11). Catalysed by 2,3-bisphosphoglycerate-dependent phosphoglycerate mutase: SPP_1674.

This pathway is Methane metabolism - Streptococcus pneumoniae P1031 (serotype 1).
KEGG pathway spp00680
Class: Metabolism > Energy metabolism
